One subsystem of Ochrobactrum_A_rhizosphaerae_MAG_02_testmultiplegenomes (TheMEMOLab/SalmonMicrobialGenomeAtlas_SMGA), a genome-scale metabolic model of an organism or community that the file does not name: 13 reactions and 13 genes.
The model file names no subsystems; reactions are grouped by the subsystem or pathway that their identifiers have in BiGG, VMH, KEGG or MetaCyc, so a group may be only a fragment of its pathway.

1. L tyrosine 2 oxoglutarate aminotransferase, EC 2.6.1.1, 2.6.1.5, 2.6.1.57
   2-Oxoglutarate + L-Tyrosine ⇌ L-Glutamate + 3-(4-Hydroxyphenyl)pyruvate  (cytosol)
   Genes: (Ochrobactrum_A_rhizosphaerae_MAG_02__testmultiplegenomes.RAST.CDS.1123 or Ochrobactrum_A_rhizosphaerae_MAG_02__testmultiplegenomes.RAST.CDS.3207 or Ochrobactrum_A_rhizosphaerae_MAG_02__testmultiplegenomes.RAST.CDS.1144 or Ochrobactrum_A_rhizosphaerae_MAG_02__testmultiplegenomes.RAST.CDS.551 or Ochrobactrum_A_rhizosphaerae_MAG_02__testmultiplegenomes.RAST.CDS.2791 or Ochrobactrum_A_rhizosphaerae_MAG_02__testmultiplegenomes.RAST.CDS.49 or Ochrobactrum_A_rhizosphaerae_MAG_02__testmultiplegenomes.RAST.CDS.282) or ((Ochrobactrum_A_rhizosphaerae_MAG_02__testmultiplegenomes.RAST.CDS.974 or Ochrobactrum_A_rhizosphaerae_MAG_02__testmultiplegenomes.RAST.CDS.2567) and (Ochrobactrum_A_rhizosphaerae_MAG_02__testmultiplegenomes.RAST.CDS.2567 or Ochrobactrum_A_rhizosphaerae_MAG_02__testmultiplegenomes.RAST.CDS.974))

2. chorismate pyruvate lyase 4 hydroxybenzoate forming, EC 4.1.3.40
   Chorismate → Pyruvate + 4-Hydroxybenzoate  (cytosol)
   Genes: unknown gene

3. all trans octaprenyl diphosphate 4 hydroxybenzoate 3 octaprenyltransferase, EC 2.5.1.-, 2.5.1.39
   4-Hydroxybenzoate + All-trans-Octaprenyl diphosphate → H+ + Diphosphate + 3-Octaprenyl-4-hydroxybenzoate  (cytosol)
   Genes: Ochrobactrum_A_rhizosphaerae_MAG_02__testmultiplegenomes.RAST.CDS.3760

4. 3 octaprenyl 4 hydroxybenzoate carboxy lyase, EC 4.1.1.-
   H+ + 3-Octaprenyl-4-hydroxybenzoate → CO2 + 2-Octaprenylphenol  (cytosol)
   Genes: unknown gene

5. solanesyl diphosphate 4 hydroxybenzoate nonaprenyltransferase, EC 2.5.1.39
   4-Hydroxybenzoate + atnodp → H+ + Diphosphate + nprnlhb  (cytosol)
   Genes: Ochrobactrum_A_rhizosphaerae_MAG_02__testmultiplegenomes.RAST.CDS.3760

6. chorismate hydroxymutase, EC 5.4.4.2, 5.4.99.6
   Chorismate → Isochorismate  (cytosol)
   Genes: unknown gene

7. 1R 6R 6 hydroxy 2 succinylcyclohexa 2 4 diene 1 carboxylate hydrolyase 2 succinylbenzoate forming, EC 4.2.1.113
   2-Succinyl-6-hydroxy-2,4-cyclohexadiene-1-carboxylate → H2O + O-Succinylbenzoate  (cytosol)
   Genes: unknown gene

8. O Succinylbenzoate CoA ligase AMP forming, EC 6.2.1.26
   ATP + CoA + O-Succinylbenzoate → H+ + Diphosphate + AMP + O-Succinylbenzoyl-CoA  (cytosol)
   Genes: unknown gene

9. S adenosyl L methionine 3 all trans octaprenylbenzene 1 2 diol 2 O methyltransferase, EC 2.1.1.222
   S-Adenosyl-L-methionine + 2-Octaprenyl-6-hydroxyphenol ⇌ H+ + S-Adenosyl-L-homocysteine + 2-Octaprenyl-6-methoxyphenol  (cytosol)
   Genes: Ochrobactrum_A_rhizosphaerae_MAG_02__testmultiplegenomes.RAST.CDS.2299 or Ochrobactrum_A_rhizosphaerae_MAG_02__testmultiplegenomes.RAST.CDS.2299

10. R04989, EC 1.14.13.-
   O2 + NADPH + 2-Octaprenyl-6-methoxyphenol → H2O + H+ + NADP+ + 2-Octaprenyl-6-methoxy-1,4-benzoquinone  (cytosol)
   Genes: Ochrobactrum_A_rhizosphaerae_MAG_02__testmultiplegenomes.RAST.CDS.3723

11. R_rxn03397, EC 2.1.1.201
   S-Adenosyl-L-methionine + 2-Octaprenyl-6-methoxy-1,4-benzoquinone → H+ + S-Adenosyl-L-homocysteine + 2-Octaprenyl-3-methyl-6-methoxy-1,4-benzoquinone  (cytosol)
   Genes: unknown gene

12. 2 Octaprenyl 3 methyl 6 methoxy 1 4 benzoquinone NADPH2 oxygen oxidoreductase, EC 1.14.13.-
   H+ + O2 + NADPH + 2-Octaprenyl-3-methyl-6-methoxy-1,4-benzoquinone → H2O + NADP+ + ocmhmxbq  (cytosol)
   Genes: Ochrobactrum_A_rhizosphaerae_MAG_02__testmultiplegenomes.RAST.CDS.448

13. R05614, EC 2.1.1.64
   S-Adenosyl-L-methionine + ocmhmxbq ⇌ H+ + S-Adenosyl-L-homocysteine + Ubiquinone-8  (cytosol)
   Genes: Ochrobactrum_A_rhizosphaerae_MAG_02__testmultiplegenomes.RAST.CDS.2299 or Ochrobactrum_A_rhizosphaerae_MAG_02__testmultiplegenomes.RAST.CDS.2299

Subsystem: Ubiquinone and other terpenoid-quinone biosynthesis